Pathway: Microbial metabolism in diverse environments - Anaerobacillus isosaccharinicus (part 2 of 2)
KEGG pathway aia01120
Organism: Anaerobacillus isosaccharinicus (Prokaryotes > Bacteria > Bacilli > Anaerobacillus)
The steps and any description are KEGG's general ones. This genome's genes are matched to them by orthology.

[Further reactions]
- 3-Sulfopyruvate <=> Sulfoacetaldehyde. 3-Sulfopyruvate <=> Sulfoacetaldehyde + CO2 (R05774, EC 4.1.1.79). Catalysed by sulfopyruvate decarboxylase subunit alpha: AWH56_020800; sulfopyruvate decarboxylase subunit beta: AWH56_020795.
- D-Glyceraldehyde <=> D-Glycerate. D-Glyceraldehyde + H2O + Oxidized ferredoxin <=> D-Glycerate + H+ + Reduced ferredoxin (R08571, EC 1.2.7.5). Catalysed by aldehyde:ferredoxin oxidoreductase: AWH56_025605.
- 3-Oxopropanoate <=> Acetyl-CoA. 3-Oxopropanoate + CoA + NAD+ <=> Acetyl-CoA + CO2 + NADH + H+ (R00705, EC 1.2.1.18, 1.2.1.27). Catalysed by malonate-semialdehyde dehydrogenase (acetylating) / methylmalonate-semialdehyde dehydrogenase: AWH56_013095.
- 3-Oxopropanoate <=> Acetyl-CoA. 3-Oxopropanoate + CoA + NADP+ <=> Acetyl-CoA + CO2 + NADPH + H+ (R00706, EC 1.2.1.18). Catalysed by malonate-semialdehyde dehydrogenase (acetylating) / methylmalonate-semialdehyde dehydrogenase: AWH56_013095.
- Oxaloacetate <=> Phosphoenolpyruvate. ATP + Oxaloacetate <=> ADP + Phosphoenolpyruvate + CO2 (R00341, EC 4.1.1.49). Catalysed by phosphoenolpyruvate carboxykinase (ATP): pckA (AWH56_013440).
- Phthalate <=> cis-4,5-Dihydroxycyclohexa-1(6),2-diene-1,2-dicarboxylate. Phthalate + Oxygen + NADH + H+ <=> cis-4,5-Dihydroxycyclohexa-1(6),2-diene-1,2-dicarboxylate + NAD+ (R03630, EC 1.14.12.7). Catalysed by phthalate 4,5-dioxygenase: AWH56_017995.
- Nitrite <=> Ammonia. Ammonia + 2 H2O + 6 Ferricytochrome c <=> Nitrite + 6 Ferrocytochrome c + 6 H+ (R05712, EC 1.7.2.2). Catalysed by nitrite reductase (cytochrome c-552): AWH56_002325, AWH56_007315, AWH56_007325; cytochrome c nitrite reductase small subunit: AWH56_002330, AWH56_007310, AWH56_007320.
- (Z)-But-2-ene-1,2,3-tricarboxylate <=> (2S,3R)-3-Hydroxybutane-1,2,3-tricarboxylate. (2S,3R)-3-Hydroxybutane-1,2,3-tricarboxylate <=> (Z)-But-2-ene-1,2,3-tricarboxylate + H2O (R04425, EC 4.2.1.99). Catalysed by aconitate hydratase A / 2-methylisocitrate dehydratase: acnA.
- Acetaldehyde <=> Acetate. Acetaldehyde + NAD+ + H2O <=> Acetate + NADH + H+ (R00710, EC 1.2.1.3). Catalysed by aldehyde dehydrogenase (NAD+): AWH56_013160.
- Glycolate <=> Glyoxylate. Glycolate + Oxygen <=> Glyoxylate + Hydrogen peroxide (R00475, EC 1.1.3.15). Catalysed by glycolate dehydrogenase FAD-linked subunit: glcD (AWH56_000600); glycolate dehydrogenase iron-sulfur subunit: AWH56_000595.
- Glycolate <=> Glyoxylate. Glycolate + Acceptor <=> Glyoxylate + Reduced acceptor (R00476, EC 1.1.99.14). Catalysed by glycolate dehydrogenase FAD-linked subunit: glcD; glycolate dehydrogenase iron-sulfur subunit: AWH56_000595.
- Glycolate <=> Glyoxylate. Glycolate + NAD+ <=> Glyoxylate + NADH + H+ (R00717, EC 1.1.1.26, 1.1.1.29). Catalysed by glyoxylate reductase: AWH56_010945, AWH56_012400; glycerate dehydrogenase: AWH56_002810, AWH56_016095.
- Fumarate + Acetoacetate <=> 4-Fumarylacetoacetate. Acetoacetate + Fumarate <=> 4-Fumarylacetoacetate + H2O (R01364, EC 3.7.1.2). Catalysed by fumarylacetoacetase: fahA (AWH56_021120).
- (S)-Malate <=> Glyoxylate. (S)-Malate + CoA <=> Acetyl-CoA + H2O + Glyoxylate (R00472, EC 2.3.3.9). Catalysed by malate synthase: AWH56_016165.
- Pyruvate <=> Phosphoenolpyruvate. ATP + Pyruvate <=> ADP + Phosphoenolpyruvate (R00200, EC 2.7.1.40). Catalysed by pyruvate kinase: pyk (AWH56_014275).
- Pyruvate <=> Acetyl-CoA. Pyruvate + CoA + NAD+ <=> Acetyl-CoA + CO2 + NADH + H+ (R00209, EC 1.2.1.104). Catalysed by pyruvate dehydrogenase E1 component subunit alpha: pdhA (AWH56_016430); pyruvate dehydrogenase E1 component subunit beta: AWH56_016435; dihydrolipoyl dehydrogenase: lpdA (AWH56_016445), lpdA (AWH56_025975); pyruvate dehydrogenase E2 component (dihydrolipoyllysine-residue acetyltransferase): AWH56_016440.
- Pyruvate <=> Acetyl-CoA. Acetyl-CoA + Formate <=> CoA + Pyruvate (R00212, EC 2.3.1.54). Catalysed by formate C-acetyltransferase: pflB (AWH56_026030).
- (S)-3-Hydroxybutanoyl-CoA <=> Acetoacetyl-CoA. (S)-3-Hydroxybutanoyl-CoA + NADP+ <=> Acetoacetyl-CoA + NADPH + H+ (R01976, EC 1.1.1.157). Catalysed by 3-hydroxybutyryl-CoA dehydrogenase: AWH56_006470.
- L-Glutamate <=> L-Glutamine. 2 L-Glutamate + NADP+ <=> L-Glutamine + 2-Oxoglutarate + NADPH + H+ (R00114, EC 1.4.1.13). Catalysed by glutamate synthase (NADPH) large chain: AWH56_003290.
- L-Glutamate <=> 2-Oxoglutarate. L-Glutamate + NAD+ + H2O <=> 2-Oxoglutarate + Ammonia + NADH + H+ (R00243, EC 1.4.1.2). Catalysed by glutamate dehydrogenase: AWH56_025065.
- 2-Oxoglutarate <=> Succinyl-CoA. 2-Oxoglutarate + CoA + NAD+ <=> Succinyl-CoA + CO2 + NADH + H+ (R08549, EC 1.2.1.105). Catalysed by 2-oxoglutarate dehydrogenase E1 component: AWH56_010375; dihydrolipoyl dehydrogenase: lpdA; 2-oxoglutarate dehydrogenase E2 component (dihydrolipoamide succinyltransferase): odhB (AWH56_010380).
- 4-Aminobutanoate <=> Succinate semialdehyde. 4-Aminobutanoate + 2-Oxoglutarate <=> Succinate semialdehyde + L-Glutamate (R01648, EC 2.6.1.19). Catalysed by 4-aminobutyrate aminotransferase / (S)-3-amino-2-methylpropionate transaminase / 5-aminovalerate transaminase: gabT.
- L-Glutamyl-tRNA(Glu) <=> (S)-4-Amino-5-oxopentanoate. L-Glutamyl-tRNA(Glu) + NADPH + H+ <=> (S)-4-Amino-5-oxopentanoate + tRNA(Glu) + NADP+ (R04109, EC 1.2.1.70). Catalysed by glutamyl-tRNA reductase: hemA (AWH56_014750).
- (S)-4-Amino-5-oxopentanoate <=> 5-Aminolevulinate. 5-Aminolevulinate <=> (S)-4-Amino-5-oxopentanoate (R02272, EC 5.4.3.8). Catalysed by glutamate-1-semialdehyde 2,1-aminomutase: AWH56_003285, hemL (AWH56_014775).
- 5-Aminolevulinate <=> Porphobilinogen. 2 5-Aminolevulinate <=> Porphobilinogen + 2 H2O (R00036, EC 4.2.1.24). Catalysed by porphobilinogen synthase: hemB (AWH56_014770).
- Porphobilinogen <=> Hydroxymethylbilane. 4 Porphobilinogen + H2O <=> Hydroxymethylbilane + 4 Ammonia (R00084, EC 2.5.1.61). Catalysed by hydroxymethylbilane synthase: hemC (AWH56_014760).
- Hydroxymethylbilane <=> Uroporphyrinogen III. Hydroxymethylbilane <=> Uroporphyrinogen III + H2O (R03165, EC 4.2.1.75). Catalysed by uroporphyrinogen-III synthase: AWH56_014765, AWH56_023425; uroporphyrinogen III methyltransferase / synthase: cobA (AWH56_024035).
- Uroporphyrinogen III <=> Precorrin 2. 2 S-Adenosyl-L-methionine + Uroporphyrinogen III <=> 2 S-Adenosyl-L-homocysteine + Precorrin 2 (R03194, EC 2.1.1.107). Catalysed by uroporphyrinogen III methyltransferase / synthase: cobA.
- Isocitrate <=> Glyoxylate. Isocitrate <=> Succinate + Glyoxylate (R00479, EC 4.1.3.1). Catalysed by isocitrate/methylisocitrate lyase: aceA (AWH56_016355).
- 3-Phospho-D-glycerate <=> 3-Phosphonooxypyruvate. 3-Phospho-D-glycerate + NAD+ <=> 3-Phosphonooxypyruvate + NADH + H+ (R01513, EC 1.1.1.95). Catalysed by D-3-phosphoglycerate dehydrogenase / 2-oxoglutarate reductase: AWH56_012935, AWH56_013565, AWH56_021060.
- Glycerone phosphate <=> Methylglyoxal. Glycerone phosphate <=> Methylglyoxal + Orthophosphate (R01016, EC 4.2.3.3). Catalysed by methylglyoxal synthase: mgsA (AWH56_024750).
- D-Ribose 5-phosphate <=> 5-Phospho-alpha-D-ribose 1-diphosphate. ATP + D-Ribose 5-phosphate <=> AMP + 5-Phospho-alpha-D-ribose 1-diphosphate (R01049, EC 2.7.6.1). Catalysed by ribose-phosphate pyrophosphokinase: AWH56_007565.
- D-Lysine <=> 6-Amino-2-oxohexanoate. D-Lysine + 2-Oxo acid <=> 6-Amino-2-oxohexanoate + D-Amino acid (R02851, EC 2.6.1.21). Catalysed by D-alanine transaminase: dat (AWH56_026205).
- L-Serine <=> O-Acetyl-L-serine. L-Serine + Acetyl-CoA <=> O-Acetyl-L-serine + CoA (R00586, EC 2.3.1.30). Catalysed by serine O-acetyltransferase: epsC (AWH56_007890).
- Hydrogen sulfide + O-Acetyl-L-serine <=> Acetate + L-Cysteine. O-Acetyl-L-serine + Hydrogen sulfide <=> L-Cysteine + Acetate (R00897, EC 2.5.1.47). Catalysed by cysteine synthase: cysK (AWH56_007685), cysK (AWH56_013690).
- L-Serine <=> 5,10-Methylenetetrahydromethanopterin. L-Serine + 5,6,7,8-Tetrahydromethanopterin <=> 5,10-Methylenetetrahydromethanopterin + Glycine + H2O (R09099, EC 2.1.2.1). Catalysed by glycine hydroxymethyltransferase: glyA.
- 2-Phospho-D-glycerate <=> 3-Phospho-D-glycerate (R01518, EC 5.4.2.12). Catalysed by 2,3-bisphosphoglycerate-independent phosphoglycerate mutase: gpmI (AWH56_004635).
- alpha-D-Glucose 6-phosphate <=> beta-D-Fructose 6-phosphate (R02740, EC 5.3.1.9). Catalysed by glucose-6-phosphate isomerase: AWH56_012030.
- Homogentisate <=> 4-Maleylacetoacetate. Homogentisate + Oxygen <=> 4-Maleylacetoacetate (R02519, EC 1.13.11.5). Catalysed by homogentisate 1,2-dioxygenase: AWH56_021115.
- 4-Hydroxybenzoate <=> Phenol. 4-Hydroxybenzoate <=> Phenol + CO2 (R01238, EC 4.1.1.61). Catalysed by flavin prenyltransferase: AWH56_024905.
- Formate <=> CO2. Formate + NAD+ <=> H+ + CO2 + NADH (R00519, EC 1.17.1.9). Catalysed by formate dehydrogenase major subunit: fdh (AWH56_009230); formate dehydrogenase iron-sulfur subunit: AWH56_002440, AWH56_009235, AWH56_013370; formate dehydrogenase subunit gamma: AWH56_013375.
- 2,3-Dihydroxytoluene <=> 2-Hydroxy-6-keto-2,4-heptadienoate. 2,3-Dihydroxytoluene + Oxygen <=> 2-Hydroxy-6-keto-2,4-heptadienoate (R04089, EC 1.13.11.2). Catalysed by catechol 2,3-dioxygenase: AWH56_018080; catechol 2,3-dioxygenase: AWH56_021740, AWH56_022840.
- S-(Hydroxymethyl)glutathione <=> S-Formylglutathione. S-(Hydroxymethyl)glutathione + NAD+ <=> S-Formylglutathione + NADH + H+ (R06983, EC 1.1.1.284). Catalysed by S-(hydroxymethyl)glutathione dehydrogenase / alcohol dehydrogenase: AWH56_023485.
- D-Gluconic acid <=> 6-Phospho-D-gluconate. ATP + D-Gluconic acid <=> ADP + 6-Phospho-D-gluconate (R01737, EC 2.7.1.12). Catalysed by gluconokinase: AWH56_012895.
- 2-Dehydro-3-deoxy-D-gluconate <=> (4S)-4,6-Dihydroxy-2,5-dioxohexanoate. 2-Dehydro-3-deoxy-D-gluconate + NAD+ <=> (4S)-4,6-Dihydroxy-2,5-dioxohexanoate + NADH + H+ (R01542, EC 1.1.1.127). Catalysed by 2-dehydro-3-deoxy-D-gluconate 5-dehydrogenase: kduD (AWH56_013595), kduD (AWH56_013610).
- L-Aspartate 4-semialdehyde <=> (2S,4S)-4-Hydroxy-2,3,4,5-tetrahydrodipicolinate. L-Aspartate 4-semialdehyde + Pyruvate <=> (2S,4S)-4-Hydroxy-2,3,4,5-tetrahydrodipicolinate + H2O (R10147, EC 4.3.3.7). Catalysed by 4-hydroxy-tetrahydrodipicolinate synthase: dapA (AWH56_017615), dapA (AWH56_019825).
- 3-Hydroxypimeloyl-CoA <=> 3-Oxopimeloyl-CoA. 3-Hydroxypimeloyl-CoA + NAD+ <=> 3-Oxopimeloyl-CoA + NADH + H+ (R05305, EC 1.1.1.35). Catalysed by 3-hydroxyacyl-CoA dehydrogenase: AWH56_004110.
- 3-Oxopimeloyl-CoA <=> Glutaryl-CoA. 3-Oxopimeloyl-CoA + CoA <=> Glutaryl-CoA + Acetyl-CoA (R05586, EC 2.3.1.16). Catalysed by acetyl-CoA acyltransferase: AWH56_004105, AWH56_013350.
- Ammonia <=> L-Glutamine. ATP + L-Glutamate + Ammonia <=> ADP + Orthophosphate + L-Glutamine (R00253, EC 6.3.1.2). Catalysed by glutamine synthetase: glnA (AWH56_017795).
- Acrylic acid <=> Acrylamide. Acrylic acid + Ammonia <=> Acrylamide + H2O (R05551, EC 3.5.1.4). Catalysed by amidase: AWH56_020640.
- 3'-Phosphoadenylyl sulfate <=> Adenylyl sulfate. 3'-Phosphoadenylyl sulfate + H2O <=> Adenylyl sulfate + Orthophosphate (R00508, EC 3.1.3.7). Catalysed by bifunctional oligoribonuclease and PAP phosphatase NrnA: AWH56_014225.
- O-Succinyl-L-homoserine + Hydrogen sulfide <=> L-Homocysteine + Succinate (R01288, EC 2.5.1.48). Catalysed by cystathionine gamma-synthase: AWH56_025040.
- Thiosulfate <=> Sulfite. Thiosulfate + Cyanide ion <=> Sulfite + Thiocyanate (R01931, EC 2.8.1.1). Catalysed by thiosulfate/3-mercaptopyruvate sulfurtransferase: AWH56_012710, AWH56_024635.
- D-Glucose 1-phosphate <=> UDP-glucose. UTP + D-Glucose 1-phosphate <=> Diphosphate + UDP-glucose (R00289, EC 2.7.7.9). Catalysed by UTP--glucose-1-phosphate uridylyltransferase: galU (AWH56_019605), galU (AWH56_021495).
- Ethanol <=> Acetaldehyde. Ethanol + NAD+ <=> Acetaldehyde + NADH + H+ (R00754, EC 1.1.1.1). Catalysed by S-(hydroxymethyl)glutathione dehydrogenase / alcohol dehydrogenase: AWH56_023485; acetaldehyde dehydrogenase / alcohol dehydrogenase: adhE; alcohol dehydrogenase: AWH56_003035.
- D-Fructose 1-phosphate <=> Glycerone phosphate. D-Fructose 1-phosphate <=> Glycerone phosphate + D-Glyceraldehyde (R02568, EC 4.1.2.13). Catalysed by fructose-bisphosphate aldolase, class II: AWH56_006430.
- beta-D-Glucose <=> beta-D-Glucose 6-phosphate. ATP + beta-D-Glucose <=> ADP + beta-D-Glucose 6-phosphate (R01600, EC 2.7.1.2). Catalysed by glucokinase: AWH56_000005, AWH56_005675.
- alpha-D-Glucose <=> alpha-D-Glucose 6-phosphate. ATP + alpha-D-Glucose <=> ADP + alpha-D-Glucose 6-phosphate (R01786, EC 2.7.1.2). Catalysed by glucokinase: AWH56_000005, AWH56_005675.
- D-Glucose 1-phosphate <=> alpha-D-Glucose 6-phosphate (R00959, EC 5.4.2.2). Catalysed by phosphoglucomutase: AWH56_002210.
- Butanal <=> Butanoyl-CoA. Butanal + CoA + NAD+ <=> Butanoyl-CoA + NADH + H+ (R01172, EC 1.2.1.10). Catalysed by acetaldehyde dehydrogenase / alcohol dehydrogenase: adhE.
- Butanoyl-CoA <=> Crotonoyl-CoA. Butanoyl-CoA + FAD <=> FADH2 + Crotonoyl-CoA (R01175, EC 1.3.8.1). Catalysed by butyryl-CoA dehydrogenase: AWH56_006460.
- L-Homoserine <=> O-Phospho-L-homoserine. ATP + L-Homoserine <=> ADP + O-Phospho-L-homoserine (R01771, EC 2.7.1.39). Catalysed by homoserine kinase: thrB (AWH56_010965).
- O-Phospho-L-homoserine <=> L-Threonine. O-Phospho-L-homoserine + H2O <=> L-Threonine + Orthophosphate (R01466, EC 4.2.3.1). Catalysed by threonine synthase: thrC (AWH56_010960).
- L-Threonine <=> Glycine. L-Threonine <=> Glycine + Acetaldehyde (R00751, EC 4.1.2.48). Catalysed by threonine aldolase: ltaE (AWH56_013530).
- L-Homoserine <=> L-Aspartate 4-semialdehyde. L-Homoserine + NAD+ <=> L-Aspartate 4-semialdehyde + NADH + H+ (R01773, EC 1.1.1.3). Catalysed by homoserine dehydrogenase: AWH56_000980, AWH56_010955.
- L-Homoserine <=> L-Aspartate 4-semialdehyde. L-Homoserine + NADP+ <=> L-Aspartate 4-semialdehyde + NADPH + H+ (R01775, EC 1.1.1.3). Catalysed by homoserine dehydrogenase: AWH56_000980, AWH56_010955.
- L-Homoserine <=> O-Succinyl-L-homoserine. Succinyl-CoA + L-Homoserine <=> CoA + O-Succinyl-L-homoserine (R01777, EC 2.3.1.46). Catalysed by homoserine O-succinyltransferase/O-acetyltransferase: metA (AWH56_019115).
- (S)-Lactate <=> Pyruvate. (S)-Lactate + NAD+ <=> Pyruvate + NADH + H+ (R00703, EC 1.1.1.27). Catalysed by L-lactate dehydrogenase: AWH56_000060.
- N-Succinyl-LL-2,6-diaminoheptanedioate <=> LL-2,6-Diaminoheptanedioate. N-Succinyl-LL-2,6-diaminoheptanedioate + H2O <=> Succinate + LL-2,6-Diaminoheptanedioate (R02734, EC 3.5.1.18). Catalysed by succinyl-diaminopimelate desuccinylase: pepV (AWH56_013665).
- LL-2,6-Diaminoheptanedioate <=> meso-2,6-Diaminoheptanedioate (R02735, EC 5.1.1.7). Catalysed by diaminopimelate epimerase: dapF (AWH56_011000).
- meso-2,6-Diaminoheptanedioate <=> L-Lysine. meso-2,6-Diaminoheptanedioate <=> L-Lysine + CO2 (R00451, EC 4.1.1.20). Catalysed by diaminopimelate decarboxylase: AWH56_019655, lysA (AWH56_025410).
- D-Fructose <=> D-Fructose 1-phosphate. Protein N(pi)-phospho-L-histidine + D-Fructose <=> Protein histidine + D-Fructose 1-phosphate (R03232, EC 2.7.1.202). Catalysed by fructose PTS system EIIBC or EIIC component: AWH56_001755.
- 2-Carboxy-2,5-dihydro-5-oxofuran-2-acetate <=> 2-Oxo-2,3-dihydrofuran-5-acetate. 2-Carboxy-2,5-dihydro-5-oxofuran-2-acetate <=> 2-Oxo-2,3-dihydrofuran-5-acetate + CO2 (R03470, EC 4.1.1.44). Catalysed by 4-carboxymuconolactone decarboxylase: AWH56_005600.
- D-Allose 6-phosphate <=> D-Allulose 6-phosphate (R09030, EC 5.3.1.6). Catalysed by ribose 5-phosphate isomerase B: rpiB.
- 3-Hydroxy-3-(4-methylpent-3-en-1-yl)glutaryl-CoA <=> 7-Methyl-3-oxo-6-octenoyl-CoA. 3-Hydroxy-3-(4-methylpent-3-en-1-yl)glutaryl-CoA <=> 7-Methyl-3-oxo-6-octenoyl-CoA + Acetate (R08090, EC 4.1.3.4). Catalysed by hydroxymethylglutaryl-CoA lyase: AWH56_000735.
- 7-Methyl-3-oxo-6-octenoyl-CoA <=> 5-Methylhex-4-enoyl-CoA + Acetyl-CoA. 7-Methyl-3-oxo-6-octenoyl-CoA + CoA <=> 5-Methylhex-4-enoyl-CoA + Acetyl-CoA (R08091, EC 2.3.1.16). Catalysed by acetyl-CoA acyltransferase: AWH56_004105, AWH56_013350.
- 5-Methyl-3-oxo-4-hexenoyl-CoA <=> 3-Methylcrotonyl-CoA. 5-Methyl-3-oxo-4-hexenoyl-CoA + CoA <=> 3-Methylcrotonyl-CoA + Acetyl-CoA (R08095, EC 2.3.1.16). Catalysed by acetyl-CoA acyltransferase: AWH56_004105, AWH56_013350.
- O-Phospho-L-serine <=> 3-Phosphonooxypyruvate. O-Phospho-L-serine + 2-Oxoglutarate <=> 3-Phosphonooxypyruvate + L-Glutamate (R04173, EC 2.6.1.52). Catalysed by phosphoserine aminotransferase: serC (AWH56_001270).
- 2,3,4,5-Tetrahydrodipicolinate <=> (2S,4S)-4-Hydroxy-2,3,4,5-tetrahydrodipicolinate. 2,3,4,5-Tetrahydrodipicolinate + NAD+ + H2O <=> (2S,4S)-4-Hydroxy-2,3,4,5-tetrahydrodipicolinate + NADH + H+ (R04198, EC 1.17.1.8). Catalysed by 4-hydroxy-tetrahydrodipicolinate reductase: dapB (AWH56_024755).
- 2,3,4,5-Tetrahydrodipicolinate <=> (2S,4S)-4-Hydroxy-2,3,4,5-tetrahydrodipicolinate. 2,3,4,5-Tetrahydrodipicolinate + NADP+ + H2O <=> (2S,4S)-4-Hydroxy-2,3,4,5-tetrahydrodipicolinate + NADPH + H+ (R04199, EC 1.17.1.8). Catalysed by 4-hydroxy-tetrahydrodipicolinate reductase: dapB.
- N-Succinyl-LL-2,6-diaminoheptanedioate <=> N-Succinyl-2-L-amino-6-oxoheptanedioate. N-Succinyl-LL-2,6-diaminoheptanedioate + 2-Oxoglutarate <=> N-Succinyl-2-L-amino-6-oxoheptanedioate + L-Glutamate (R04475, EC 2.6.1.17). Catalysed by acetylornithine/N-succinyldiaminopimelate aminotransferase: AWH56_015495.
- 3-Sulfocatechol <=> 2-Hydroxymuconate. 3-Sulfocatechol + Oxygen + H2O <=> 2-Hydroxymuconate + Sulfite (R07795, EC 1.13.11.2). Catalysed by catechol 2,3-dioxygenase: AWH56_018080; catechol 2,3-dioxygenase: AWH56_021740, AWH56_022840.
- Chloroacetaldehyde <=> Chloroacetic acid. Chloroacetaldehyde + NAD+ + H2O <=> Chloroacetic acid + NADH + H+ (R05286, EC 1.2.1.3). Catalysed by aldehyde dehydrogenase (NAD+): AWH56_013160.
- trans-3-Chloro-2-propene-1-ol <=> trans-3-Chloroallyl aldehyde. trans-3-Chloro-2-propene-1-ol + NAD+ <=> trans-3-Chloroallyl aldehyde + NADH + H+ (R05233, EC 1.1.1.1). Catalysed by S-(hydroxymethyl)glutathione dehydrogenase / alcohol dehydrogenase: AWH56_023485; acetaldehyde dehydrogenase / alcohol dehydrogenase: adhE; alcohol dehydrogenase: AWH56_003035.
- trans-3-Chloroallyl aldehyde <=> trans-3-Chloroacrylic acid. trans-3-Chloroallyl aldehyde + H2O <=> trans-3-Chloroacrylic acid + 2 H+ (R05237, EC 1.2.1.3). Catalysed by aldehyde dehydrogenase (NAD+): AWH56_013160.
- cis-3-Chloro-2-propene-1-ol <=> cis-3-Chloroallyl aldehyde. cis-3-Chloro-2-propene-1-ol + NAD+ <=> cis-3-Chloroallyl aldehyde + NADH + H+ (R05234, EC 1.1.1.1). Catalysed by S-(hydroxymethyl)glutathione dehydrogenase / alcohol dehydrogenase: AWH56_023485; acetaldehyde dehydrogenase / alcohol dehydrogenase: adhE; alcohol dehydrogenase: AWH56_003035.
- cis-3-Chloroallyl aldehyde <=> cis-3-Chloroacrylic acid. cis-3-Chloroallyl aldehyde + H2O <=> cis-3-Chloroacrylic acid + 2 H+ (R05238, EC 1.2.1.3). Catalysed by aldehyde dehydrogenase (NAD+): AWH56_013160.
- 3-Vinylcatechol <=> 2-Hydroxy-6-oxoocta-2,4,7-trienoate. 3-Vinylcatechol + Oxygen <=> 2-Hydroxy-6-oxoocta-2,4,7-trienoate (R05404, EC 1.13.11.2). Catalysed by catechol 2,3-dioxygenase: AWH56_018080; catechol 2,3-dioxygenase: AWH56_021740, AWH56_022840.
- Benzoylacetyl-CoA <=> Benzoyl-CoA. Benzoylacetyl-CoA + CoA <=> Benzoyl-CoA + Acetyl-CoA (R05506, EC 2.3.1.16). Catalysed by acetyl-CoA acyltransferase: AWH56_004105, AWH56_013350.
- 4-Chlorocatechol <=> 5-Chloro-2-hydroxymuconic semialdehyde. 4-Chlorocatechol + Oxygen <=> 5-Chloro-2-hydroxymuconic semialdehyde (R05406, EC 1.13.11.2). Catalysed by catechol 2,3-dioxygenase: AWH56_018080; catechol 2,3-dioxygenase: AWH56_021740, AWH56_022840.
- D-Mannonate <=> 2-Dehydro-3-deoxy-D-gluconate. D-Mannonate <=> 2-Dehydro-3-deoxy-D-gluconate + H2O (R05606, EC 4.2.1.8). Catalysed by mannonate dehydratase: uxuA (AWH56_012115).
- Ferulate <=> Feruloyl-CoA. Ferulate + CoA + ATP <=> Feruloyl-CoA + Products of ATP breakdown (R05744, EC 6.2.1.34). Catalysed by trans-feruloyl-CoA synthase: AWH56_010245.
- 1-Hydroxymethylnaphthalene <=> 1-Naphthaldehyde. 1-Hydroxymethylnaphthalene + NAD+ <=> 1-Naphthaldehyde + NADH + H+ (R06917, EC 1.1.1.1). Catalysed by S-(hydroxymethyl)glutathione dehydrogenase / alcohol dehydrogenase: AWH56_023485; acetaldehyde dehydrogenase / alcohol dehydrogenase: adhE; alcohol dehydrogenase: AWH56_003035.
- (2-Naphthyl)methanol <=> 2-Naphthaldehyde. (2-Naphthyl)methanol + NAD+ <=> 2-Naphthaldehyde + NADH + H+ (R06927, EC 1.1.1.1). Catalysed by S-(hydroxymethyl)glutathione dehydrogenase / alcohol dehydrogenase: AWH56_023485; acetaldehyde dehydrogenase / alcohol dehydrogenase: adhE; alcohol dehydrogenase: AWH56_003035.
- 2-Phenylacetamide <=> Phenylacetic acid. 2-Phenylacetamide + H2O <=> Phenylacetic acid + Ammonia (R02540, EC 3.5.1.4). Catalysed by amidase: AWH56_020640.
- 3-Hydroxy-5-oxohexanoate <=> 3-Hydroxy-5-oxohexanoyl-CoA. 3-Hydroxy-5-oxohexanoate + Acetyl-CoA <=> 3-Hydroxy-5-oxohexanoyl-CoA + Acetate (R07832, EC 2.8.3.8). Catalysed by acetate CoA/acetoacetate CoA-transferase alpha subunit: AWH56_019860; acetate CoA/acetoacetate CoA-transferase beta subunit: AWH56_019855.
- Benzamide <=> Benzoate. Benzamide + H2O <=> Benzoate + Ammonia (R05590, EC 3.5.1.4). Catalysed by amidase: AWH56_020640.
- 2,4-Diamino-6-nitrotoluene <=> 2,4-Diamino-6-hydroxylaminotoluene (R08034, EC 1.12.99.6, 1.2.7.1). Catalysed by pyruvate ferredoxin oxidoreductase alpha subunit: AWH56_019265; pyruvate ferredoxin oxidoreductase gamma subunit: AWH56_019270; hydrogenase large subunit: AWH56_024430; hydrogenase small subunit: AWH56_024435.
- Gallate <=> 1,2,3-Trihydroxybenzene. Gallate <=> 1,2,3-Trihydroxybenzene + CO2 (R03247, EC 4.1.1.59). Catalysed by gallate decarboxylase subunit D: AWH56_015520.
- 3,24-Dioxocholest-4-en-26-oyl-CoA <=> 3-Oxochol-4-en-24-oyl-CoA. 3,24-Dioxocholest-4-en-26-oyl-CoA + CoA <=> 3-Oxochol-4-en-24-oyl-CoA + Propanoyl-CoA (R13467, EC 2.3.1.16). Catalysed by acetyl-CoA acyltransferase: AWH56_004105, AWH56_013350.
- 3,22-Dioxochol-4-en-24-oyl-CoA <=> 3-Oxopregnene-20-carboxyl-CoA. 3,22-Dioxochol-4-en-24-oyl-CoA + CoA <=> 3-Oxopregnene-20-carboxyl-CoA + Acetyl-CoA (R13471, EC 2.3.1.16). Catalysed by acetyl-CoA acyltransferase: AWH56_004105, AWH56_013350.
- 3-[(3aS,4S,5R,7aS)-5-Hydroxy-7a-methyl-1-oxooctahydro-1H-inden-4-yl]-3-oxopropanoyl-CoA <=> (3aS,4S,5R,7aS)-5-Hydroxy-7a-methyl-1-oxooctahydro-1H-indene-4-carboxyl-CoA + Acetyl-CoA. 3-[(3aS,4S,5R,7aS)-5-Hydroxy-7a-methyl-1-oxooctahydro-1H-inden-4-yl]-3-oxopropanoyl-CoA + CoA <=> (3aS,4S,5R,7aS)-5-Hydroxy-7a-methyl-1-oxooctahydro-1H-indene-4-carboxyl-CoA + Acetyl-CoA (R13479, EC 2.3.1.16). Catalysed by acetyl-CoA acyltransferase: AWH56_004105, AWH56_013350.
- 9-Carboxy-6-methyl-3,7-dioxononanoyl-CoA <=> 7-Carboxy-4-methyl-5-oxoheptanoyl-CoA. 9-Carboxy-6-methyl-3,7-dioxononanoyl-CoA + CoA <=> 7-Carboxy-4-methyl-5-oxoheptanoyl-CoA + Acetyl-CoA (R13483, EC 2.3.1.16). Catalysed by acetyl-CoA acyltransferase: AWH56_004105, AWH56_013350.

[Other genes on the map]
- AWH56_013345: CaiB/BaiF CoA transferase family protein [K01796; EC 5.1.99.4]
- kduI (AWH56_013600): 5-dehydro-4-deoxy-D-glucuronate isomerase [K01815; EC 5.3.1.17]

[Modules complete in this genome]
- Ectoine biosynthesis, aspartate => ectoine (M00033)
- Formaldehyde assimilation, ribulose monophosphate pathway (M00345)
- Pentose phosphate pathway, non-oxidative phase, fructose-6P => ribose-5P (M00007)
- Assimilatory nitrate reduction, nitrate => ammonia (M00531)
- Dissimilatory nitrate reduction, nitrate => ammonia (M00530)
- Phosphate acetyltransferase-acetate kinase pathway, acetyl-CoA => acetate (M00579)

[Related pathways]
- Glycolysis / Gluconeogenesis; Citrate cycle (TCA cycle); Pentose phosphate pathway; Fructose and mannose metabolism; Purine metabolism; Glycine, serine and threonine metabolism; Lysine biosynthesis; Lysine degradation; Tyrosine metabolism; Phenylalanine metabolism; Benzoate degradation; Inositol phosphate metabolism; Pyruvate metabolism; Dioxin degradation; Xylene degradation; Chloroalkane and chloroalkene degradation; Naphthalene degradation; Aminobenzoate degradation; Glyoxylate and dicarboxylate metabolism; Nitrotoluene degradation; Styrene degradation; Methane metabolism; Vitamin B6 metabolism; Nicotinate and nicotinamide metabolism; Pinene, camphor and geraniol degradation; Nitrogen metabolism; Sulfur metabolism
